Pathway: Ribosome - Mycoplasma mycoides subsp. mycoides SC Gladysdale
KEGG pathway mmym03010
Organism: Mycoplasma mycoides subsp. mycoides SC Gladysdale (Prokaryotes > Bacteria > Mycoplasmatota > Mycoplasma)
Projected from a reference pathway through KEGG orthologs, so not all of it need apply to this organism.
Class: Genetic Information Processing > Translation

Genes
  rpsB (MMS_A0669): ribosomal protein S2 [K02967]
  rpsC (MMS_A0810): ribosomal protein S3 [K02982]
  rpsD (MMS_A0310): ribosomal protein S4 [K02986]
  rpsE (MMS_A0799): ribosomal protein S5 [K02988]
  rpsF (MMS_A0027): ribosomal protein S6 [K02990]
  rpsG (MMS_A0181): ribosomal protein S7 [K02992]
  rpsH (MMS_A0802): ribosomal protein S8 [K02994]
  rpsI (MMS_A0781): ribosomal protein S9 [K02996]
  rpsJ (MMS_A0817): ribosomal protein S10 [K02946]
  rpsK (MMS_A0791): 30S ribosomal protein S11 [K02948]
  rpsL (MMS_A0180): ribosomal protein S12 [K02950]
  rpsM (MMS_A0792): 30S ribosomal protein S13 [K02952]
  rpsN (MMS_A0803): ribosomal protein S14p/S29e [K02954]
  rpsO (MMS_A0382): ribosomal protein S15 [K02956]
  rpsP (MMS_A0472): ribosomal protein S16 [K02959]
  rpsQ (MMS_A0807): 30S ribosomal protein S17 [K02961]
  rpsR (MMS_A0025): ribosomal protein S18 [K02963]
  rpsS (MMS_A0812): ribosomal protein S19 [K02965]
  rpsT (MMS_A0090): ribosomal protein S20 [K02968]
  rpsU (MMS_A0593): ribosomal protein S21 [K02970]
  rplA (MMS_A1087): ribosomal protein L1 [K02863]
  rplB (MMS_A0813): ribosomal protein L2 [K02886]
  rplC (MMS_A0816): 50S ribosomal protein L3 [K02906]
  rplD (MMS_A0815): 50S ribosomal protein L4 [K02926]
  MMS_A0804: ribosomal L5P C-terminal domain protein [K02931]
  rplF (MMS_A0801): ribosomal protein L6 [K02933]
  rplL (MMS_A1102): ribosomal protein L7/L12 [K02935]
  rplI (MMS_A1047): ribosomal protein L9 [K02939]
  rplJ (MMS_A1101): ribosomal protein L10 [K02864]
  rplK (MMS_A1086): ribosomal protein L11 [K02867]
  rplM (MMS_A0782): ribosomal protein L13 [K02871]
  rplN (MMS_A0806): ribosomal protein L14 [K02874]
  rplO (MMS_A0798): ribosomal protein L15 [K02876]
  rplP (MMS_A0809): ribosomal protein L16 [K02878]
  rplQ (MMS_A0789): ribosomal protein L17 [K02879]
  rplR (MMS_A0800): ribosomal protein L18 [K02881]
  rplS (MMS_A0475): ribosomal protein L19 [K02884]
  rplT (MMS_A0251): ribosomal protein L20 [K02887]
  rplU (MMS_A0614): ribosomal protein L21 [K02888]
  rplV (MMS_A0811): ribosomal protein L22 [K02890]
  rplW (MMS_A0814): ribosomal protein L23 [K02892]
  rplX (MMS_A0805): ribosomal protein L24 [K02895]
  rpmA (MMS_A0612): ribosomal protein L27 [K02899]
  rpmB (MMS_A0531): ribosomal protein L28 [K02902]
  rpmC (MMS_A0808): ribosomal protein L29 [K02904]
  rpmE (MMS_A0169): ribosomal protein L31 [K02909]
  rpmF (MMS_A0650): ribosomal protein L32 [K02911]
  rpmH (MMS_A1140): ribosomal protein L34 [K02914]
  rpmI (MMS_A0250): ribosomal protein L35 [K02916]
  rpmJ (MMS_A0793): ribosomal protein L36 [K02919]
  rrs_2 (MMS_A0658): 16S ribosomal RNA [K01977]
  rrs_1 (MMS_A0076): 16S ribosomal RNA [K01977]
  rrl_1 (MMS_A0075): 23S ribosomal RNA [K01980]
  rrl_2 (MMS_A0657): 23S ribosomal RNA [K01980]
  rrf_1 (MMS_A0074): 5S ribosomal RNA [K01985]
  rrf_2 (MMS_A0656): 5S ribosomal RNA [K01985]
